Nocardia_farcinica_IFM_10152_SEED_model (yw595/SEED): Reactions with no subsystem (part 1 of 4)
Organism: Nocardia farcinica IFM 10152
582 reactions and 376 genes.

reaction | equation | compartment | EC | gene rule | PMID
rxn08851: Lysophospholipase L2 (2-acylglycerophosphoglycerol, n-C18:1) | H2O + 2-Acyl-sn-glycero-3-phosphoglycerol octadec-11-enoyl <=> H+ + Glycerophosphoglycerol + octadecenoate | cytosol | 3.1.1.5 | (peg.1683) or (peg.2903) | -
rxn08810: Lysophospholipase L1 (2-acylglycerophosphoglycerol, n-C12:0) (periplasm) | H2O + 1-Acyl-sn-glycero-3-phosphoglycerol dodecanoyl <=> H+ + ddca + Glycerophosphoglycerol | cytosol | 3.1.1.5 | (peg.1683) or (peg.2903) | -
rxn08803: Lysophospholipase L1 (2-acylglycerophosphoethanolamine, n-C12:0) (periplasm) | H2O + 1-Acyl-sn-glycero-3-phosphoethanolamine dodecanoyl <=> H+ + Glycerophosphoethanolamine + ddca | cytosol | 3.1.1.5 | (peg.1683) or (peg.2903) | -
rxn08842: Lysophospholipase L2 (2-acylglycerophosphoethanolamine, n-C16:1) | H2O + 2-Acyl-sn-glycero-3-phosphoethanolamine hexadec-9-enoyl <=> H+ + Glycerophosphoethanolamine + hexadecenoate | cytosol | 3.1.1.5 | (peg.1683) or (peg.2903) | -
rxn08807: Lysophospholipase L1 (2-acylglycerophosphoethanolamine, n-C16:1) (periplasm) | H2O + 1-Acyl-sn-glycero-3-phosphoethanolamine hexadec-9-enoyl <=> H+ + Glycerophosphoethanolamine + hexadecenoate | cytosol | 3.1.1.5 | (peg.1683) or (peg.2903) | -
rxn08809: Lysophospholipase L1 (2-acylglycerophosphoethanolamine, n-C18:1) (periplasm) | H2O + L-2-Lysophosphatidylethanolamine <=> H+ + Glycerophosphoethanolamine + octadecenoate | cytosol | 3.1.1.5 | (peg.1683) or (peg.2903) | -
rxn08844: Lysophospholipase L2 (2-acylglycerophosphoethanolamine, n-C18:1) | H2O + 2-Acyl-sn-glycero-3-phosphoethanolamine octadec-11-enoyl <=> H+ + Glycerophosphoethanolamine + octadecenoate | cytosol | 3.1.1.5 | (peg.1683) or (peg.2903) | -
rxn08805: Lysophospholipase L1 (2-acylglycerophosphoethanolamine, n-C14:1) (periplasm) | H2O + 1-Acyl-sn-glycero-3-phosphoethanolamine tetradec-7-enoyl <=> H+ + Glycerophosphoethanolamine + tetradecenoate | cytosol | 3.1.1.5 | (peg.1683) or (peg.2903) | -
rxn08840: Lysophospholipase L2 (2-acylglycerophosphoethanolamine, n-C14:1) | H2O + 2-Acyl-sn-glycero-3-phosphoethanolamine tetradec-7-enoyl <=> H+ + Glycerophosphoethanolamine + tetradecenoate | cytosol | 3.1.1.5 | (peg.1683) or (peg.2903) | -
rxn08806: Lysophospholipase L1 (2-acylglycerophosphoethanolamine, n-C16:0) (periplasm) | H2O + 1-Acyl-sn-glycero-3-phosphoethanolamine hexadecanoyl <=> H+ + Palmitate + Glycerophosphoethanolamine | cytosol | 3.1.1.5 | (peg.1683) or (peg.2903) | -
rxn08813: Lysophospholipase L1 (2-acylglycerophosphoglycerol, n-C16:0) (periplasm) | H2O + 1-Acyl-sn-glycero-3-phosphoglycerol hexadecanoyl <=> H+ + Palmitate + Glycerophosphoglycerol | cytosol | 3.1.1.5 | (peg.1683) or (peg.2903) | -
rxn08820: Lysophospholipase L2 (2-acylglycerophosphotidate, n-C16:0) | H2O + 2-hexadecanoyl-sn-glycerol 3-phosphate <=> H+ + Glycerol-3-phosphate + Palmitate | cytosol | 3.1.1.5 | (peg.1683) or (peg.2903) | -
rxn08800: Lysophospholipase L1 (2-acylglycerophosphotidate, n-C16:1) (periplasm) | H2O + 1-hexadec-9-enoyl-sn-glycerol 3-phosphate <=> H+ + Glycerol-3-phosphate + hexadecenoate | cytosol | 3.1.1.5 | (peg.1683) or (peg.2903) | -
rxn08823: Lysophospholipase L2 (2-acylglycerophosphotidate, n-C18:1) | H2O + 2-octadec-11-enoyl-sn-glycerol 3-phosphate <=> H+ + Glycerol-3-phosphate + octadecenoate | cytosol | 3.1.1.5 | (peg.1683) or (peg.2903) | -
rxn09113: Phosphatidylglycerol synthase (n-C18:0) | Glycerol-3-phosphate + CDP-1,2-dioctadecanoylglycerol <=> CMP + Phosphatidylglycerophosphate dioctadecanoyl | cytosol | 2.7.8.5 | (peg.2447) or (peg.3614) or (peg.3755) | -
rxn08547: glycerol-3-phosphate acyltransferase (C14:0) | Glycerol-3-phosphate + Myristoyl-ACP => ACP + 1-tetradecanoyl-sn-glycerol 3-phosphate | cytosol | 2.3.1.15 | peg.675 | -
rxn05408: 2-methylpropionyl-CoA:[acyl-carrier-protein] transferase | Isobutyryl-CoA + ACP <=> CoA + isobutyryl-ACP | cytosol | 2.3.1.0 | peg.1636 | -
rxn05409: 2-methylpropionyl-ACP:malonyl-[acyl-carrier-protein] C-acyltransferase (decarboxylating) | H+ + Malonyl-acyl-carrierprotein- + isobutyryl-ACP => CO2 + ACP + 4-methyl-3-oxo-pentanoyl-ACP | cytosol | 2.3.1.0 | (peg.1469 and peg.1638) or (peg.1469 and peg.1913) or (peg.1638 and peg.3374) or (peg.1638 and peg.4786) or (peg.1638 and peg.5078) or (peg.1638 and peg.5186) or (peg.1638 and peg.5306) or (peg.1913 and peg.3374) or (peg.1913 and peg.4786) or (peg.1913 and peg.5078) or (peg.1913 and peg.5186) or (peg.1913 and peg.5306) | -
rxn05383: 3-methylbutanoyl-CoA:[acyl-carrier-protein] transferase | Isovaleryl-CoA + ACP <=> CoA + isovaleryl-ACP | cytosol | 2.3.1.0 | peg.1636 | -
rxn05384: 3-methylbutanoyl-ACP:malonyl-[acyl-carrier-protein] C-acyltransferase (decarboxylating) | H+ + Malonyl-acyl-carrierprotein- + isovaleryl-ACP => CO2 + ACP + 5-methyl-3-oxo-hexanoyl-ACP | cytosol | 2.3.1.0 | (peg.1469 and peg.1638) or (peg.1469 and peg.1913) or (peg.1638 and peg.3374) or (peg.1638 and peg.4786) or (peg.1638 and peg.5078) or (peg.1638 and peg.5186) or (peg.1638 and peg.5306) or (peg.1913 and peg.3374) or (peg.1913 and peg.4786) or (peg.1913 and peg.5078) or (peg.1913 and peg.5186) or (peg.1913 and peg.5306) | -
rxn05456: 14-methyl-pentadecanoyl-ACP:[acyl-carrier-protein] transferase | CoA + 14-methyl-pentadecanoyl-ACP <=> fa6coa + ACP | cytosol | 2.3.1.0 | peg.1636 | -
rxn10219: isohexadecanoyl-1-acylglycerol-3-phosphate O-acyltransferase | fa6coa + 1-isohexadecanoyl-sn-glycerol 3-phosphate => CoA + 1,2-diisohexadecanoyl-sn-glycerol 3-phosphate | cytosol | 2.3.1.51 | (peg.1728) or (peg.224 and peg.225) or (peg.4117) or (peg.674) | -
rxn10225: isohexadecanoyl-phosphatidate cytidylyltransferase | CTP + 1,2-diisohexadecanoyl-sn-glycerol 3-phosphate <=> PPi + CDP-1,2-diisohexadecanoylglycerol | cytosol | 2.7.7.41 | peg.3984 | -
rxn10264: isohexadecanoyl-CDPdiacylglycerol:sn-glycerol-3-phosphate 3-phosphatidyltransferase | Glycerol-3-phosphate + CDP-1,2-diisohexadecanoylglycerol <=> CMP + Diisohexadecanoylphosphatidylglycerophosphate | cytosol | 2.7.8.5 | (peg.2447) or (peg.3614) or (peg.3755) | -
rxn10231: isohexadecanoyl-CDPdiacylglycerol-serine O-phosphatidyltransferase | L-Serine + CDP-1,2-diisohexadecanoylglycerol => CMP + H+ + Diisohexadecanoylphosphatidylserine | cytosol | 2.7.8.8 | peg.5076 | -
rxn10237: isohexadecanoyl-phosphatidylserine decarboxylase | 2 H+ + Diisohexadecanoylphosphatidylserine <=> CO2 + Diisohexadecanoylphosphatidylethanolamine | cytosol | 4.1.1.65 | peg.5077 | -
rxn10210: isohexadecanoyl-glycerol-3-phosphate O-acyltransferase | Glycerol-3-phosphate + fa6coa => CoA + 1-isohexadecanoyl-sn-glycerol 3-phosphate | cytosol | 2.3.1.15 | peg.675 | -
rxn05455: 12-methyl-tridecanoyl-ACP:[acyl-carrier-protein] transferase | CoA + 12-methyl-tridecanoyl-ACP <=> fa1coa + ACP | cytosol | 2.3.1.0 | peg.1636 | -
rxn10207: isotetradecanoyl-glycerol-3-phosphate O-acyltransferase | Glycerol-3-phosphate + fa1coa => CoA + 1-isotetradecanoyl-sn-glycerol 3-phosphate | cytosol | 2.3.1.15 | peg.675 | -
rxn10216: isotetradecanoyl-1-acylglycerol-3-phosphate O-acyltransferase | fa1coa + 1-isotetradecanoyl-sn-glycerol 3-phosphate => CoA + 1,2-diisotetradecanoyl-sn-glycerol 3-phosphate | cytosol | 2.3.1.51 | (peg.1728) or (peg.224 and peg.225) or (peg.4117) or (peg.674) | -
rxn10222: isotetradecanoyl-phosphatidate cytidylyltransferase | CTP + 1,2-diisotetradecanoyl-sn-glycerol 3-phosphate <=> PPi + CDP-1,2-diisotetradecanoylglycerol | cytosol | 2.7.7.41 | peg.3984 | -
rxn10261: isotetradecanoyl-CDPdiacylglycerol:sn-glycerol-3-phosphate 3-phosphatidyltransferase | Glycerol-3-phosphate + CDP-1,2-diisotetradecanoylglycerol <=> CMP + Diisotetradecanoylphosphatidylglycerophosphate | cytosol | 2.7.8.5 | (peg.2447) or (peg.3614) or (peg.3755) | -
rxn10228: isotetradecanoyl-CDPdiacylglycerol-serine O-phosphatidyltransferase | L-Serine + CDP-1,2-diisotetradecanoylglycerol => CMP + H+ + Diisotetradecanoylphosphatidylserine | cytosol | 2.7.8.8 | peg.5076 | -
rxn10234: isotetradecanoyl-phosphatidylserine decarboxylase | 2 H+ + Diisotetradecanoylphosphatidylserine <=> CO2 + Diisotetradecanoylphosphatidylethanolamine | cytosol | 4.1.1.65 | peg.5077 | -
rxn05458: hexadecanoyl-ACP:[acyl-carrier-protein] transferase | CoA + hexadecanoyl-acp <=> Palmitoyl-CoA + ACP | cytosol | 2.3.1.2 | peg.1636 | -
rxn10202: palmitoyl-glycerol-3-phosphate O-acyltransferase | Glycerol-3-phosphate + Palmitoyl-CoA => CoA + 1-hexadecanoyl-sn-glycerol 3-phosphate | cytosol | 2.3.1.15 | peg.675 | -
rxn08799: Lysophospholipase L1 (2-acylglycerophosphotidate, n-C16:0) (periplasm) | H2O + 1-hexadecanoyl-sn-glycerol 3-phosphate <=> H+ + Glycerol-3-phosphate + Palmitate | cytosol | 3.1.1.5 | (peg.1683) or (peg.2903) | -
rxn08818: Lysophospholipase L2 (2-acylglycerophosphotidate, n-C14:0) | H2O + 2-tetradecanoyl-sn-glycerol 3-phosphate <=> H+ + Glycerol-3-phosphate + Myristic acid | cytosol | 3.1.1.5 | (peg.1683) or (peg.2903) | -
rxn10259: isoheptadecanoyl-CDPdiacylglycerol:sn-glycerol-3-phosphate 3-phosphatidyltransferase | Glycerol-3-phosphate + CDP-1,2-diisoheptadecanoylglycerol <=> CMP + Diisoheptadecanoylphosphatidylglycerophosphate | cytosol | 2.7.8.5 | (peg.2447) or (peg.3614) or (peg.3755) | -
rxn10208: isopentadecanoyl-glycerol-3-phosphate O-acyltransferase | Glycerol-3-phosphate + fa3coa => CoA + 1-isopentadecanoyl-sn-glycerol 3-phosphate | cytosol | 2.3.1.15 | peg.675 | -
rxn10217: isopentadecanoyl-1-acylglycerol-3-phosphate O-acyltransferase | fa3coa + 1-isopentadecanoyl-sn-glycerol 3-phosphate => CoA + 1,2-diisopentadecanoyl-sn-glycerol 3-phosphate | cytosol | 2.3.1.51 | (peg.1728) or (peg.224 and peg.225) or (peg.4117) or (peg.674) | -
rxn10223: isopentadecanoyl-phosphatidate cytidylyltransferase | CTP + 1,2-diisopentadecanoyl-sn-glycerol 3-phosphate <=> PPi + CDP-1,2-diisopentadecanoylglycerol | cytosol | 2.7.7.41 | peg.3984 | -
rxn10262: isopentadecanoyl-CDPdiacylglycerol:sn-glycerol-3-phosphate 3-phosphatidyltransferase | Glycerol-3-phosphate + CDP-1,2-diisopentadecanoylglycerol <=> CMP + Diisopentadecanoylphosphatidylglycerophosphate | cytosol | 2.7.8.5 | (peg.2447) or (peg.3614) or (peg.3755) | -
rxn10229: isopentadecanoyl-CDPdiacylglycerol-serine O-phosphatidyltransferase | L-Serine + CDP-1,2-diisopentadecanoylglycerol => CMP + H+ + Diisopentadecanoylphosphatidylserine | cytosol | 2.7.8.8 | peg.5076 | -
rxn10235: isopentadecanoyl-phosphatidylserine decarboxylase | 2 H+ + Diisopentadecanoylphosphatidylserine <=> CO2 + Diisopentadecanoylphosphatidylethanolamine | cytosol | 4.1.1.65 | peg.5077 | -
rxn08556: glycerol-3-phosphate dehydrogenase (ubiquinone-8) | Glycerol-3-phosphate + Ubiquinone-8 => Glycerone-phosphate + Ubiquinol-8 | cytosol | 1.1.5.3, 1.1.99.5 | peg.1372 | -
rxn01870: D-Fructose 1-phosphate D-glyceraldehyde-3-phosphate-lyase | D-fructose-1-phosphate <=> Glycerone-phosphate + D-Glyceraldehyde | cytosol | 4.1.2.13 | peg.5174 | -
rxn00745: Phosphoenolpyruvate:glycerone phosphotransferase | Phosphoenolpyruvate + Glycerone <=> Pyruvate + Glycerone-phosphate | cytosol | 2.7.1.121 | peg.2802 and peg.2806 | -
rxn08792: L-Lactate dehydrogenase (ubiquinone) | L-Lactate + Ubiquinone-8 <=> Pyruvate + Ubiquinol-8 | cytosol | 1.1.2.3 | (peg.2216) or (peg.293) or (peg.3141) or (peg.3223) | -
rxn05560: D-fructose transport via PEP:Pyr PTS | Phosphoenolpyruvate [cytosol] + D-Fructose [extracellular] <=> Pyruvate [cytosol] + D-fructose-1-phosphate [cytosol] | several | - | peg.2803 and peg.2802 and peg.2806 | -
rxn05607: maltose transport via PEP:Pyr PTS | Phosphoenolpyruvate [cytosol] + Maltose [extracellular] <=> Pyruvate [cytosol] + maltose-6-phosphate [cytosol] | several | - | peg.2802 and peg.2806 | -
rxn05485: N-Acetyl-D-glucosamine transport via PEP:Pyr PTS | Phosphoenolpyruvate [cytosol] + N-Acetyl-D-glucosamine [extracellular] <=> Pyruvate [cytosol] + N-Acetyl-D-glucosamine 6-phosphate [cytosol] | several | - | peg.2802 and peg.2806 | -
rxn05567: Galactitol transport via PEP:Pyr PTS | Phosphoenolpyruvate [cytosol] + Dulcose [extracellular] <=> Pyruvate [cytosol] + Galactitol 1-phosphate [cytosol] | several | - | peg.2802 and peg.2806 | -
rxn10175: Fructose transport via PEP:Pyr PTS (f6p generating) | Phosphoenolpyruvate [cytosol] + D-Fructose [extracellular] <=> Pyruvate [cytosol] + D-fructose-6-phosphate [cytosol] | several | - | peg.2802 and peg.2806 | -
rxn05610: D-mannose transport via PEP:Pyr PTS | Phosphoenolpyruvate [cytosol] + D-Mannose [extracellular] <=> Pyruvate [cytosol] + D-mannose-6-phosphate [cytosol] | several | - | peg.2802 and peg.2806 | -
rxn05569: D-glucosamine transport via PEP:Pyr PTS | Phosphoenolpyruvate [cytosol] + GLUM [extracellular] <=> Pyruvate [cytosol] + D-Glucosamine phosphate [cytosol] | several | - | peg.2802 and peg.2806 | -
rxn10183: N-acetyl-D-mannosamine transport via PTS | Phosphoenolpyruvate [cytosol] + N-Acetyl-D-mannosamine [extracellular] <=> Pyruvate [cytosol] + N-Acetylmannosamine 6-phosphate [cytosol] | several | - | peg.2802 and peg.2806 | -
rxn05617: mannitol transport via PEP:Pyr PTS | Phosphoenolpyruvate [cytosol] + D-Mannitol [extracellular] <=> Pyruvate [cytosol] + D-mannitol-1-phosphate [cytosol] | several | - | peg.2802 and peg.2806 | -
rxn05655: sucrose transport via PEP:Pyr PTS | Phosphoenolpyruvate [cytosol] + Sucrose [extracellular] <=> Pyruvate [cytosol] + 6-Phosphosucrose [cytosol] | several | - | peg.2802 and peg.2806 | -
rxn05226: Glucose-phosphotransferase (PTS) system | D-Glucose [extracellular] + Phosphoenolpyruvate [cytosol] <=> Pyruvate [cytosol] + D-glucose-6-phosphate [cytosol] | several | - | peg.2802 and peg.2806 | -
rxn02005: trehalose transport via PEP:Pyr PTS | Phosphoenolpyruvate [cytosol] + TRHL [extracellular] <=> Pyruvate [cytosol] + Trehalose 6-phosphate [cytosol] | several | 2.7.1.69 | peg.2802 and peg.2806 | -
rxn10184: D-sorbitol transport via PEP:Pyr PTS | Phosphoenolpyruvate [cytosol] + Sorbitol [extracellular] <=> Pyruvate [cytosol] + Sorbitol 6-phosphate [cytosol] | several | - | peg.2802 and peg.2806 | -
rxn01977: alpha-D-Glucose 6-phosphate ketol-isomerase | D-glucose-6-phosphate <=> beta-D-Glucose 6-phosphate | cytosol | 5.1.3.15 | peg.4805 | -
rxn00704: alpha-D-Glucose 1-phosphate 1,6-phosphomutase | Glucose-1-phosphate <=> D-glucose-6-phosphate | cytosol | 5.4.2.5 | peg.4280 | -
rxn09108: Phosphatidylglycerol synthase (n-C12:0) | Glycerol-3-phosphate + CDP-1,2-didodecanoylglycerol <=> CMP + Phosphatidylglycerophosphate didodecanoyl | cytosol | 2.7.8.5 | (peg.2447) or (peg.3614) or (peg.3755) | -
rxn10206: anteisoheptadecanoyl-glycerol-3-phosphate O-acyltransferase | Glycerol-3-phosphate + fa12coa => CoA + 1-anteisoheptadecanoyl-sn-glycerol 3-phosphate | cytosol | 2.3.1.15 | peg.675 | -
rxn10215: anteisoheptadecanoyl-1-acylglycerol-3-phosphate O-acyltransferase | fa12coa + 1-anteisoheptadecanoyl-sn-glycerol 3-phosphate => CoA + 1,2-dianteisoheptadecanoyl-sn-glycerol 3-phosphate | cytosol | 2.3.1.51 | (peg.1728) or (peg.224 and peg.225) or (peg.4117) or (peg.674) | -
rxn10221: anteisoheptadecanoyl-phosphatidate cytidylyltransferase | CTP + 1,2-dianteisoheptadecanoyl-sn-glycerol 3-phosphate <=> PPi + CDP-1,2-dianteisoheptadecanoylglycerol | cytosol | 2.7.7.41 | peg.3984 | -
rxn10227: anteisoheptadecanoyl-CDPdiacylglycerol-serine O-phosphatidyltransferase | L-Serine + CDP-1,2-dianteisoheptadecanoylglycerol => CMP + H+ + Dianteisoheptadecanoylphosphatidylserine | cytosol | 2.7.8.8 | peg.5076 | -
rxn10233: anteisoheptadecanoyl-phosphatidylserine decarboxylase | 2 H+ + Dianteisoheptadecanoylphosphatidylserine <=> CO2 + Dianteisoheptadecanoylphosphatidylethanolamine | cytosol | 4.1.1.65 | peg.5077 | -
bio00085: Biomass | 35.2379 H2O + 40.0531 ATP + 0.00960707 NAD + 0.00960707 NADP + 0.00960707 CoA + 0.00960707 FAD + 0.00960707 Pyridoxal phosphate + 0.00960707 S-Adenosyl-L-methionine + 0.303346 L-Glutamate + 0.00960707 Heme + 0.00960707 Mn2+ + 0.475734 Glycine + 0.00960707 Zn2+ + 0.310965 L-Alanine + 0.0655116 GTP + 0.376206 L-Lysine + 0.172388 L-Aspartate + 0.00960707 Sulfate + 0.224771 L-Arginine + 0.0403616 CTP + 0.303346 L-Glutamine + 0.251915 L-Serine + 0.00960707 TPP + 0.00960707 Cu2+ + 0.13191 L-Methionine + 0.0436068 UTP + 0.00960707 Ca2+ + 0.0633359 L-Tryptophan + 0.20477 L-Phenylalanine + 0.129053 L-Tyrosine + 0.0661932 L-Cysteine + 0.00960707 Tetrahydrofolate + 0.00960707 Cl- + 0.403826 L-Leucine + 0.00577401 dATP + 0.00960707 Putrescine + 0.095242 L-Histidine + 0.18715 L-Proline + 0.172388 L-Asparagine + 0.00960707 Co2+ + 0.357634 L-Valine + 0.217152 L-Threonine + 0.00960707 Calomide + 0.00960707 10-Formyltetrahydrofolate + 0.00960707 K+ + 0.00960707 Riboflavin + 0.0139273 dGTP + 0.00960707 Mg_Mg + 0.00960707 Spermidine + 0.314298 L-Isoleucine + 0.00960707 5-Methyltetrahydrofolate + 0.0139273 dCTP + 0.00577401 TTP + 0.00960707 Siroheme + 0.00185936 Bactoprenyl diphosphate + 0.00960707 Fe2+ + 0.00960707 fe3 + 0.00185936 tcam + 0.00960707 ACP + 0.00960707 2-Demethylmenaquinone 8 + 0.00960707 Menaquinone 8 + 0.0343249 phosphatidylethanolamine dioctadecanoyl + 0.00185936 Peptidoglycan polymer (n subunits) + 0.00185936 glycerol teichoic acid (n=45), linked, unsubstituted + 0.00185936 glycerol teichoic acid (n=45), linked, D-ala substituted + 0.00185936 glycerol teichoic acid (n=45), linked, glucose substituted + 0.0343249 Diisoheptadecanoylphosphatidylethanolamine + 0.0343249 Dianteisoheptadecanoylphosphatidylethanolamine + 0.00185936 Stearoyllipoteichoic acid (n=24), linked, unsubstituted + 0.00185936 Isoheptadecanoyllipoteichoic acid (n=24), linked, unsubstituted + 0.00185936 Anteisoheptadecanoyllipoteichoic acid (n=24), linked, unsubstituted + 0.00185936 Stearoyllipoteichoic acid (n=24), linked, glucose substituted + 0.00185936 Isoheptadecanoyllipoteichoic acid (n=24), linked, glucose substituted + 0.00185936 Anteisoheptadecanoyllipoteichoic acid (n=24), linked, glucose substituted + 0.00185936 Stearoyllipoteichoic acid (n=24), linked, N-acetyl-D-glucosamine + 0.00185936 Isoheptadecanoyllipoteichoic acid (n=24), linked, N-acetyl-D-glucosamine + 0.00185936 Anteisoheptadecanoyllipoteichoic acid (n=24), linked, N-acetyl-D-glucosamine + 0.00185936 Stearoyllipoteichoic acid (n=24), linked, D-alanine substituted + 0.00185936 Isoheptadecanoyllipoteichoic acid (n=24), linked, D-alanine substituted + 0.00185936 Anteisoheptadecanoyllipoteichoic acid (n=24), linked, D-alanine substituted + Protein biosynthesis + DNA replication + RNA transcription => 40 ADP + 39.9904 Phosphate + 0.163419 PPi + 40 H+ + 0.00960707 Dimethylbenzimidazole + 0.00960707 Cobinamide + Biomass + 0.00960707 apo-ACP + 0.00743743 Peptidoglycan polymer (n-1 subunits) | cytosol | - | UNIVERSAL | -
rxn06022: [Acyl-carrier-protein] 4'-pantetheine-phosphohydrolase | H2O + ACP <=> Phosphopantetheine + apo-ACP | cytosol | 3.1.4.14 | GAPFILLING | -
rxn10194: Teichoic acid (unsubstituted) export | Prenol-45n teichoic acid + Peptidoglycan polymer (n-1 subunits) <=> Undecaprenylphosphate + glycerol teichoic acid (n=45), linked, unsubstituted | cytosol | 3.6.3.40 | INITIALGAPFILLING | -
rxn03904: UDPMurAc(oyl-L-Ala-D-gamma-Glu-L-Lys-D-Ala-D-Ala):undecaprenyl- | Undecaprenylphosphate + UDP-N-acetylmuramoyl-L-alanyl-D-glutamyl-6-carboxy-L-lysyl-D-alanyl- D-alanine <=> UMP + Undecaprenyl-diphospho-N-acetylmuramoyl-L-alanyl-D-glutamyl-meso-2-6-diaminopimeloyl-D-alanyl-D-alanine | cytosol | 2.7.8.13 | peg.1776 | -
rxn00119: ATP:nucleoside-phosphate phosphotransferase | ATP + UMP <=> ADP + UDP | cytosol | 2.7.4.4 | peg.3986 | -
rxn03903: UDPMurAc(oyl-L-Ala-D-gamma-Glu-L-Lys-D-Ala-D-Ala):undecaprenyl- | Undecaprenylphosphate + UDPMurAc(oyl-L-Ala-D-gamma-Glu-L-Lys-D-Ala-D-Ala) <=> UMP + MurAc(oyl-L-Ala-D-gamma-Glu-L-Lys-D-Ala-D-Ala)-diphospho- undecaprenol | cytosol | 2.7.8.13 | peg.1776 | -
rxn08040: UDP-N-acetylglucosamine:undecaprenylphosphate N-acetylglucosamine -1-phosphate transferase | UDP-N-acetylglucosamine + Undecaprenylphosphate <=> UMP + Undecaprenyl diphospho N-acetyl-glucosamine | cytosol | 2.7.8.33 | peg.1092 | -
rxn10197: TECA4S | H2O + 30 UDP-glucose + 30 UDP-N-acetyl-D-galactosamine <=> 30 UDP + 30 UMP + tcam | cytosol | - | INITIALGAPFILLING | -
rxn03852: UDP-N-acetyl-D-mannosamine:N-acetyl-beta-D- | UDP-N-acetyl-D-mannosamine + Undecaprenyl diphospho N-acetyl-glucosamine <=> UDP + N-Acetyl-beta-D-mannosaminyl-1,4-N-acetyl-D- glucosaminyldiphosphoundecaprenol | cytosol | 2.4.1.187 | INITIALGAPFILLING | -
rxn10192: CDP-glycerol:poly(glycerophosphate) glycerophosphotransferase | 45 CDPglycerol + N-Acetyl-beta-D-mannosaminyl-1,4-N-acetyl-D- glucosaminyldiphosphoundecaprenol <=> 45 CMP + Prenol-45n teichoic acid | cytosol | 2.7.8.12 | INITIALGAPFILLING | -
rxn10191: D-alanine-poly(phosphoribitol) ligase | 45 ATP + 45 D-Alanine + Prenol-45n teichoic acid => 45 PPi + 45 AMP + Prenol-45n teichoic acid-alanine substituted | cytosol | 6.1.1.13 | INITIALGAPFILLING | -
rxn10196: Teichoic acid (D-alanine substituted) export | Prenol-45n teichoic acid-alanine substituted + Peptidoglycan polymer (n-1 subunits) <=> Undecaprenylphosphate + glycerol teichoic acid (n=45), linked, D-ala substituted | cytosol | 3.6.3.40 | INITIALGAPFILLING | -
rxn10195: Teichoic acid (glucose substituted) export | Prenol-45n teichoic acid-glucose substituted + Peptidoglycan polymer (n-1 subunits) <=> Undecaprenylphosphate + glycerol teichoic acid (n=45), linked, glucose substituted | cytosol | 3.6.3.40 | INITIALGAPFILLING | -
rxn10193: Poly(glycerol-phosphate) alpha-glucosyltransferase | 45 UDP-glucose + Prenol-45n teichoic acid <=> 45 UDP + Prenol-45n teichoic acid-glucose substituted | cytosol | 2.4.1.52 | INITIALGAPFILLING | -
rxn03933: UDP-N-acetylglucosamine-N-acetylmuramyl-(pentapeptide)pyrophosphoryl-undecaprenol N-acetylglucosamine transferase | UDP-N-acetylglucosamine + MurAc(oyl-L-Ala-D-gamma-Glu-L-Lys-D-Ala-D-Ala)-diphospho- undecaprenol <=> UDP + Undecaprenyl-diphospho-N-acetylmuramoyl-(N-acetylglucosamine)-L-alanyl-gamma-D-glutamyl-L-lysyl-D-alanyl-D-alanine | cytosol | 2.4.1.227 | peg.1779 | -
rxn03407: Undecaprenyl-diphospho-N-acetylmuramoyl-(N-acetylglucosamine)- | ATP + NH3 + Undecaprenyl-diphospho-N-acetylmuramoyl-(N-acetylglucosamine)-L-alanyl-gamma-D-glutamyl-L-lysyl-D-alanyl-D-alanine => ADP + Phosphate + H+ + Undecaprenyl-diphospho-N-acetylmuramoyl-(N-acetylglucosamine)-L-alanyl-D-isoglutaminyl-L-lysyl-D-alanyl-D-alanine | cytosol | 6.3.1.2 | (peg.1678) or (peg.1685) or (peg.2094) | -
rxn03408: UDP-N-acetylglucosamine-N-acetylmuramyl-(pentapeptide)pyrophosphoryl-undecaprenol N-acetylglucosamine transferase | UDP-N-acetylglucosamine + Undecaprenyl-diphospho-N-acetylmuramoyl-L-alanyl-D-glutamyl-meso-2-6-diaminopimeloyl-D-alanyl-D-alanine <=> UDP + Undecaprenyl-diphospho-N-acetylmuramoyl--N-acetylglucosamine-L-ala-D-glu-meso-2-6-diaminopimeloyl-D-ala-D-ala | cytosol | 2.4.1.227 | peg.1779 | -
rxn03409: Undecaprenyl-diphospho-N-acetylmuramoyl-(N-acetylglucosamine)- | ATP + NH3 + Undecaprenyl-diphospho-N-acetylmuramoyl--N-acetylglucosamine-L-ala-D-glu-meso-2-6-diaminopimeloyl-D-ala-D-ala => ADP + Phosphate + H+ + Undecaprenyl-diphospho-N-acetylmuramoyl-(N-acetylglucosamine)-L-alanyl-D-glutaminyl-meso-2,6-diaminopimeloyl-D-alanyl-D-alanine | cytosol | 6.3.1.2 | (peg.1678) or (peg.1685) or (peg.2094) | -
rxn10199: Peptidoglycan subunit synthesis | Undecaprenyl-diphospho-N-acetylmuramoyl--N-acetylglucosamine-L-ala-D-glu-meso-2-6-diaminopimeloyl-D-ala-D-ala + Peptidoglycan polymer (n-1 subunits) <=> Bactoprenyl diphosphate + Peptidoglycan polymer (n subunits) | cytosol | - | INITIALGAPFILLING | -
rxn10260: anteisoheptadecanoyl-CDPdiacylglycerol:sn-glycerol-3-phosphate 3-phosphatidyltransferase | Glycerol-3-phosphate + CDP-1,2-dianteisoheptadecanoylglycerol <=> CMP + Dianteisoheptadecanoylphosphatidylglycerophosphate | cytosol | 2.7.8.5 | (peg.2447) or (peg.3614) or (peg.3755) | -
rxn10239: anteisoheptadecanoyl-phosphatidic acid phosphatase | H2O + 1,2-dianteisoheptadecanoyl-sn-glycerol 3-phosphate => Phosphate + H+ + 1,2-Dianteisoheptadecanoyl-sn-glycerol | cytosol | 3.1.3.4 | GAPFILLING | -
rxn10284: anteisoheptadecanoyl-UDP-glucosyltransferase (monoglucosyl) | UDP-glucose + 1,2-Dianteisoheptadecanoyl-sn-glycerol <=> UDP + Monoglucosyl-1,2 dianteisoheptadecanoylglycerol | cytosol | - | INITIALGAPFILLING | -
rxn10275: anteisoheptadecanoyl-UDP-glucosyltransferase (diglucosyl) | UDP-glucose + Monoglucosyl-1,2 dianteisoheptadecanoylglycerol <=> UDP + Diglucosyl-1,2 dianteisoheptadecanoylglycerol | cytosol | - | INITIALGAPFILLING | -
rxn10293: anteisoheptadecanoyl-lipoteichoic acid synthesis (n=24), linked, unsubstituted | 24 CDPglycerol + Diglucosyl-1,2 dianteisoheptadecanoylglycerol <=> 24 CMP + Anteisoheptadecanoyllipoteichoic acid (n=24), linked, unsubstituted | cytosol | 2.7.8.12 | INITIALGAPFILLING | -
rxn10311: anteisoheptadecanoyl-lipoteichoic acid synthesis (n=24), linked, N-acetylglucosamine substituted | 24 UDP-N-acetylglucosamine + Anteisoheptadecanoyllipoteichoic acid (n=24), linked, unsubstituted <=> 24 UDP + Anteisoheptadecanoyllipoteichoic acid (n=24), linked, N-acetyl-D-glucosamine | cytosol | 2.7.8.- | peg.1092 | -
rxn10302: anteisoheptadecanoyl-lipoteichoic acid synthesis (n=24), linked, glucose substituted | 24 UDP-glucose + Anteisoheptadecanoyllipoteichoic acid (n=24), linked, unsubstituted <=> 24 UDP + Anteisoheptadecanoyllipoteichoic acid (n=24), linked, glucose substituted | cytosol | 2.4.1.52 | INITIALGAPFILLING | -
rxn10320: anteisoheptadecanoyl-lipoteichoic acid synthesis (n=24), unlinked, D-alanine substituted | 24 ATP + 24 D-Alanine + Anteisoheptadecanoyllipoteichoic acid (n=24), linked, unsubstituted => 24 PPi + 24 AMP + Anteisoheptadecanoyllipoteichoic acid (n=24), linked, D-alanine substituted | cytosol | - | INITIALGAPFILLING | -
rxn08796: Lysophospholipase L1 (2-acylglycerophosphotidate, n-C12:0) (periplasm) | H2O + 1-dodecanoyl-sn-glycerol 3-phosphate <=> H+ + Glycerol-3-phosphate + ddca | cytosol | 3.1.1.5 | (peg.1683) or (peg.2903) | -
rxn08822: Lysophospholipase L2 (2-acylglycerophosphotidate, n-C18:0) | H2O + 2-octadecanoyl-sn-glycerol 3-phosphate <=> H+ + Glycerol-3-phosphate + ocdca | cytosol | 3.1.1.5 | (peg.1683) or (peg.2903) | -
rxn10203: myristoyl-glycerol-3-phosphate O-acyltransferase | Glycerol-3-phosphate + Myristoyl-CoA => CoA + 1-tetradecanoyl-sn-glycerol 3-phosphate | cytosol | 2.3.1.15 | peg.675 | -
rxn10212: myristoyl-1-acylglycerol-3-phosphate O-acyltransferase | Myristoyl-CoA + 1-tetradecanoyl-sn-glycerol 3-phosphate => CoA + 1,2-ditetradecanoyl-sn-glycerol 3-phosphate | cytosol | 2.3.1.51 | (peg.1728) or (peg.224 and peg.225) or (peg.4117) or (peg.674) | -
rxn08307: CDP-diacylglycerol synthetase (n-C14:0) | CTP + 1,2-ditetradecanoyl-sn-glycerol 3-phosphate <=> PPi + CDP-1,2-ditetradecanoylglycerol | cytosol | 2.7.7.41 | peg.3984 | -
rxn09206: Phosphatidylserine syntase (n-C14:0) | L-Serine + CDP-1,2-ditetradecanoylglycerol => CMP + H+ + phosphatidylserine ditetradecanoyl | cytosol | 2.7.8.8 | peg.5076 | -
rxn09198: Phosphatidylserine decarboxylase (n-C14:0) | 2 H+ + phosphatidylserine ditetradecanoyl <=> CO2 + phosphatidylethanolamine ditetradecanoyl | cytosol | 4.1.1.65 | peg.5077 | -
rxn09109: Phosphatidylglycerol synthase (n-C14:0) | Glycerol-3-phosphate + CDP-1,2-ditetradecanoylglycerol <=> CMP + Phosphatidylglycerophosphate ditetradecanoyl | cytosol | 2.7.8.5 | (peg.2447) or (peg.3614) or (peg.3755) | -
rxn08797: Lysophospholipase L1 (2-acylglycerophosphotidate, n-C14:0) (periplasm) | H2O + 1-tetradecanoyl-sn-glycerol 3-phosphate <=> H+ + Glycerol-3-phosphate + Myristic acid | cytosol | 3.1.1.5 | (peg.1683) or (peg.2903) | -
rxn08549: glycerol-3-phosphate acyltransferase (C16:0) | Glycerol-3-phosphate + Palmitoyl-ACP => ACP + 1-hexadecanoyl-sn-glycerol 3-phosphate | cytosol | 2.3.1.15 | peg.675 | -
rxn05453: 13-methyl-tetra-decanoyl-ACP:[acyl-carrier-protein] transferase | CoA + 13-methyl-tetra-decanoyl-ACP <=> fa3coa + ACP | cytosol | 2.3.1.0 | peg.1636 | -
rxn05451: 12-methyl-tetra-decanoyl-ACP:[acyl-carrier-protein] transferase | CoA + 12-methyl-tetra-decanoyl-ACP <=> fa4coa + ACP | cytosol | 2.3.1.0 | peg.1636 | -
rxn10209: anteisopentadecanoyl-glycerol-3-phosphate O-acyltransferase | Glycerol-3-phosphate + fa4coa => CoA + 1-anteisopentadecanoyl-sn-glycerol 3-phosphate | cytosol | 2.3.1.15 | peg.675 | -
rxn10218: anteisopentadecanoyl-1-acylglycerol-3-phosphate O-acyltransferase | fa4coa + 1-anteisopentadecanoyl-sn-glycerol 3-phosphate => CoA + 1,2-dianteisopentadecanoyl-sn-glycerol 3-phosphate | cytosol | 2.3.1.51 | (peg.1728) or (peg.224 and peg.225) or (peg.4117) or (peg.674) | -
rxn10224: anteisopentadecanoyl-phosphatidate cytidylyltransferase | CTP + 1,2-dianteisopentadecanoyl-sn-glycerol 3-phosphate <=> PPi + CDP-1,2-dianteisopentadecanoylglycerol | cytosol | 2.7.7.41 | peg.3984 | -
rxn10230: anteisopentadecanoyl-CDPdiacylglycerol-serine O-phosphatidyltransferase | L-Serine + CDP-1,2-dianteisopentadecanoylglycerol => CMP + H+ + Dianteisopentadecanoylphosphatidylserine | cytosol | 2.7.8.8 | peg.5076 | -
rxn10236: anteisopentadecanoyl-phosphatidylserine decarboxylase | 2 H+ + Dianteisopentadecanoylphosphatidylserine <=> CO2 + Dianteisopentadecanoylphosphatidylethanolamine | cytosol | 4.1.1.65 | peg.5077 | -
rxn10263: anteisopentadecanoyl-CDPdiacylglycerol:sn-glycerol-3-phosphate 3-phosphatidyltransferase | Glycerol-3-phosphate + CDP-1,2-dianteisopentadecanoylglycerol <=> CMP + Dianteisopentadecanoylphosphatidylglycerophosphate | cytosol | 2.7.8.5 | (peg.2447) or (peg.3614) or (peg.3755) | -
rxn05358: 2-methylbutanoyl-CoA:[acyl-carrier-protein] transferase | 2-Methylbutyryl-CoA + ACP <=> CoA + 2-methylbutyryl-ACP | cytosol | 2.3.1.0 | peg.1636 | -
rxn05359: 4-methyl-3-oxo-hexanoyl-ACP:malonyl-[acyl-carrier-protein] C-acyltransferase (decarboxylating) | H+ + Malonyl-acyl-carrierprotein- + 2-methylbutyryl-ACP => CO2 + ACP + 4-methyl-3-oxo-hexanoyl-ACP | cytosol | 2.3.1.0 | (peg.1469 and peg.1638) or (peg.1469 and peg.1913) or (peg.1638 and peg.3374) or (peg.1638 and peg.4786) or (peg.1638 and peg.5078) or (peg.1638 and peg.5186) or (peg.1638 and peg.5306) or (peg.1913 and peg.3374) or (peg.1913 and peg.4786) or (peg.1913 and peg.5078) or (peg.1913 and peg.5186) or (peg.1913 and peg.5306) | -
rxn05457: tetradecanoyl-ACP:[acyl-carrier-protein] transferase | CoA + Myristoyl-ACP <=> Myristoyl-CoA + ACP | cytosol | 2.3.1.1 | peg.1636 | -
rxn05452: 14-methyl-hexa-decanoyl-ACP:[acyl-carrier-protein] transferase | CoA + 14-methyl-hexa-decanoyl-ACP <=> fa12coa + ACP | cytosol | 2.3.1.0 | peg.1636 | -
rxn05454: 15-methyl-hexa-decanoyl-ACP:[acyl-carrier-protein] transferase | CoA + 15-methyl-hexa-decanoyl-ACP <=> fa11coa + ACP | cytosol | 2.3.1.0 | peg.1636 | -
rxn10214: isoheptadecanoyl-1-acylglycerol-3-phosphate O-acyltransferase | fa11coa + 1-isoheptadecanoyl-sn-glycerol 3-phosphate => CoA + 1,2-diisoheptadecanoyl-sn-glycerol 3-phosphate | cytosol | 2.3.1.51 | (peg.1728) or (peg.224 and peg.225) or (peg.4117) or (peg.674) | -
rxn10220: isoheptadecanoyl-phosphatidate cytidylyltransferase | CTP + 1,2-diisoheptadecanoyl-sn-glycerol 3-phosphate <=> PPi + CDP-1,2-diisoheptadecanoylglycerol | cytosol | 2.7.7.41 | peg.3984 | -
rxn10226: isoheptadecanoyl-CDPdiacylglycerol-serine O-phosphatidyltransferase | L-Serine + CDP-1,2-diisoheptadecanoylglycerol => CMP + H+ + Diisoheptadecanoylphosphatidylserine | cytosol | 2.7.8.8 | peg.5076 | -
rxn10232: isoheptadecanoyl-phosphatidylserine decarboxylase | 2 H+ + Diisoheptadecanoylphosphatidylserine <=> CO2 + Diisoheptadecanoylphosphatidylethanolamine | cytosol | 4.1.1.65 | peg.5077 | -
rxn10253: isoheptadecanoyl-Diacylglycerol kinase | ATP + 1,2-Diisoheptadecanoyl-sn-glycerol <=> ADP + 1,2-diisoheptadecanoyl-sn-glycerol 3-phosphate | cytosol | 2.7.1.107 | GAPFILLING | -
rxn10205: isoheptadecanoyl-glycerol-3-phosphate O-acyltransferase | Glycerol-3-phosphate + fa11coa => CoA + 1-isoheptadecanoyl-sn-glycerol 3-phosphate | cytosol | 2.3.1.15 | peg.675 | -
rxn05459: stearyl-ACP:[acyl-carrier-protein] transferase | CoA + Octodecanoyl-ACP <=> strcoa + ACP | cytosol | 2.3.1.3 | peg.1636 | -
rxn10213: stearoyl-1-acylglycerol-3-phosphate O-acyltransferase | strcoa + 1-octadecanoyl-sn-glycerol 3-phosphate => CoA + 1,2-dioctadecanoyl-sn-glycerol 3-phosphate | cytosol | 2.3.1.51 | (peg.1728) or (peg.224 and peg.225) or (peg.4117) or (peg.674) | -
rxn08311: CDP-diacylglycerol synthetase (n-C18:0) | CTP + 1,2-dioctadecanoyl-sn-glycerol 3-phosphate <=> PPi + CDP-1,2-dioctadecanoylglycerol | cytosol | 2.7.7.41 | peg.3984 | -
rxn09210: Phosphatidylserine syntase (n-C18:0) | L-Serine + CDP-1,2-dioctadecanoylglycerol => CMP + H+ + phosphatidylserine dioctadecanoyl | cytosol | 2.7.8.8 | peg.5076 | -
rxn09202: Phosphatidylserine decarboxylase (n-C18:0) | 2 H+ + phosphatidylserine dioctadecanoyl <=> CO2 + phosphatidylethanolamine dioctadecanoyl | cytosol | 4.1.1.65 | peg.5077 | -
rxn09067: Phosphatidate phosphatase (n-C18:0) | H2O + 1,2-dioctadecanoyl-sn-glycerol 3-phosphate => Phosphate + H+ + 1,2-Diacyl-sn-glycerol dioctadecanoyl | cytosol | 3.1.3.4 | GAPFILLING | -